Exchange and demand reactions in an organism or community that the file does not name
Subsystem of SRR9206028.asm1 (Gibbons-Lab/2021_microbiome_course_data), a genome-scale metabolic model of an organism or community that the file does not name. It holds 271 reactions.

Boundary reactions, cytosol, leaves the system: P-Cresol; 4-Hydroxy-benzyl alcohol; Aminoacetaldehyde; S-Adenosyl-4-methylthio-2-oxobutanoate; Lipoate (protein bound); Siroheme.

Boundary reactions, extracellular space, both ways: (S)-Propane-1,2-diol; 1,4-alpha-D-glucan; 1,5-Diaminopentane; 2,5-diketo-D-gluconate; 2-Aminoethylphosphonate; 2-Dehydro-D-gluconate; N 2 methyl 3 5 dinitrophenyl 4 methyl 3 5 dinitroaniline; 2 methyl butanoic acid; 2 methylpropanoic acid; 2-Phosphoglycolate; N N bis 3 5 dinitrotolyl amine; 3 AMP; 3 CMP; 3-Methylbutanoic acid; 3 methylbutanoic acid; 4-Aminobutanoate; 4-Amino-5-hydroxymethyl-2-methylpyrimidine; 4-Hydroxyphenylacetate; Trans 4 Hydroxy L proline; 4 Oxopentanoate; 5'-deoxyribose; 5-Methylthio-D-ribose; L-alanine-D-glutamate-meso-2,6-diaminoheptanedioate; L-alanine-D-glutamate; L-alanine-L-glutamate; Alpha L Arabinan; L-Cysteate; 3 hydroxyheptanoic acid; 3 Hydroxy 10 phenyldecanoic acid; 3 Hydroxy 7 phenylheptanoic acid; 3 Hydroxy 6 phenylhexanoic acid; 3 Hydroxy 9 phenylnonanoic acid; 3 Hydroxy 8 phenyloctanoic acid; 3 Hydroxy 5 phenylpentanoic acic; 3 Hydroxypentanoic acid; 4-aminobenzoate-glutamate; L Arabinitol; Acetaldehyde; N-Acetyl-D-glucosamine; R Acetoin; Acetamide; Adenine; Ala L asp L; Ala L glu L; Ala-L-Thr-L; D-Alanine; L-Alanine; Ala-Gln; Ala-His; Ala-Leu; L-alanylglycine; Alginate 5 units of D mannuronate completelly acetylated; L-Arabinose; Alpha-L-Arabinan (3 subunits); L-Arginine; L-Asparagine; L-Aspartate; Biotin; Butyrate (n-C4:0); Benzoate; Calcium; L-Carnosine; Cellobiose; Cys Gly; Choline; Choline sulfate; Citrate; Chloride; Carboxymycobactin T (R=8 carbon, final carbon is carboxyl group); CO2; Carbon monoxide; Coenzyme A; Co2+; L-Carnitine; Copper; Hydrogen cyanide; L-Cysteine; 2,3-dihydroxybenzoate; DAMP; Decanoate (n-C10:0); DCMP; DGMP; DIMP C10H12N4O7P; Deoxyribose; DTMP; DUMP; 1-deoxy-D-xylulose; Enterochelin; Formaldehyde; Fe2+; Iron (Fe3+); Fe(III)dicitrate; 2-3-dihydroxybenzoylserine trimer-Fe-III; Ferrypyoverdine P putida KT2440 specific; Fe-enterobactin; Folate; D-Fructose; L-Fucose; Fumarate; Sn-Glycero-3-phosphocholine; Glycerophosphoglycerol; Glycerophosphoserine; Beta D-Galactose; D-Galactose; D-Galactarate; D-Galactonate; D Galactarate; Galactitol; D-Galacturonate; Glycolaldehyde; D-Glucose; D Gluconate; D-Gluconate; D-Glucuronate; L-Glutamine; L-Glutamate; Beta-1,3/1,4-glucan (Barley, n=4, Glc beta1->3,4 Glc); Beta-1,3/1,4-glucan (Barley, n=6, Glc beta1->3,4 Glc); Glutarate; Gly asn L; Gly asp L; Gly-Cys; Glycine; Gly-Gln; Gly glu L; Gly-Leu; Gly-Met; Gly-Phe; Gly pro L C7H12N2O3; Gly-Tyr; D-Glyceraldehyde; Glycine betaine; Glycerol 3-phosphate; Glycerol; Glycolate; Glycine-glycine-glutamine tripeptide; Oxidized glutathione; Reduced glutathione; Guanine; Hydrogen; Hydrogen peroxide; H2O; Hydrogen sulfide; H+; Hydroxylamine; Bicarbonate; L-Histidine; Heptanoate; Hexanoate (n-C6:0); Isobutanol.

Boundary reactions, extracellular space, both ways: L-Isoleucine; Indole; Myo-Inositol; Iron bound extracellular staphyloferrin A; Iron bound extracellular staphyloferrin B; Potassium; D-Lactate; L-Lactate; Lactose; L-Leucine; Lipoate; Laminaribiose; L-Lysine; Lysine-glutamine-glycine tripeptide; L-Lyxose; M-Xylene; D-Malate; L-Malate; Maltose; Maltohexaose; D-Mannose; Mannotetraose; Methanol; Met L ala L C8H16N2O3S; D-Methionine; L-Methionine; 1-O-methyl-Beta-D-glucuronate; L methionine R oxide; L Methionine S oxide; Magnesium; Manganese; Molybdate; Methanesulfonate; Nitrogen; Ammonium; Nitrite; Nitrate; Nitric oxide; O2; Octadecenoate (n-C18:1); Octanoate (n-C8:0); Ornithine; Oxalate; P-methyltoluene; Phenylacetaldehyde; Phenylethyl alcohol; Phenethylamine; L-Phenylalanine; 10 Phenyldecanoic acid; 7 Phenylheptanoic acid; 6 Phenylhexanoic acid; Protoheme; 9 Phenylnonanoic acid; 8 Phenyloctanoic acid; 5 phenylvaleric acid; Phosphate; Pimelate; Propanoyl phosphate; Diphosphate; L-Proline; L-Prolinylglycine; Pentanoate; Putrescine; Pyoverdine P putida specific; Raffinose; D-Ribose; Riboflavin C17H20N4O6; L-Rhamnose; Sulfur; Salicylate; Salmochelin-S4; Salmochelin-S4-Fe-III; D-Sorbitol; Selenate; D-Serine; L-Serine; Serine-glutamine-glycine tripeptide; Siroheme; Shikimate; Selenite; Sulfite; Sulfate; Spermidine; Staphyloferrin A; Staphyloferrin B; Succinate; Sucrose; D-tartrate; Taurine; Thiocyanate; Tetrathionate; Thiamin; L-Threonine; Thymine; 2 4 6 Trinitrotoluene; Toluene; Trehalose; L-Tryptophan; Thiosulfate; L-Tyrosine; Undecaprenyl diphosphate; Undecaprenyl phosphate; UDP-D-glucuronate; Uracil; Urate; Urea; L-Valine; Xanthine; Xanthosine 5'-phosphate; Xylotriose; D-Xylose; Xylan (4 backbone units, 1 glcur side chain); Xylan (8 backbone units, 2 glcur side chain); Xylobiose; Zinc.